Pathway: Novobiocin biosynthesis - Brevibacillus sp. HD3.3A
KEGG pathway breh00401
Organism: Brevibacillus sp. HD3.3A (Prokaryotes > Bacteria > Bacilli > Brevibacillus)
Derived from the reference map by orthology, which does not show that the pathway is active here.
Only part of this genome's gene assignments is listed here.
Class: Metabolism > Biosynthesis of other secondary metabolites

Reactions:
L-Tyrosine <=> 3-(4-Hydroxyphenyl)pyruvate. L-Tyrosine + 2-Oxoglutarate <=> 3-(4-Hydroxyphenyl)pyruvate + L-Glutamate (R00734, EC 2.6.1.9). Catalysed by histidinol-phosphate aminotransferase: hisC (HP435_12845).
